Purine synthesis in Streptococcus pneumoniae BS397
Subsystem of AGORA2 Streptococcus pneumoniae BS397, a genome-scale metabolic model of Streptococcus pneumoniae BS397, version 2.01. It holds 11 reactions and 9 genes.

1. adenylsuccinate lyase, EC 4.3.2.2
   N6-(1,2-Dicarboxyethyl)-AMP ⇌ AMP + Fumarate  (cytosol)
   Genes: CGSSPBS397_RS12725

2. adenylosuccinate lyase, EC 4.3.2.2
   (S)-2-[5-Amino-1-(5-phospho-D-ribosyl)imidazole-4-carboxamido]succinate ⇌ 5-Amino-1-(5-Phospho-D-ribosyl)imidazole-4-carboxamide + Fumarate  (cytosol)
   Genes: CGSSPBS397_RS12725

3. Phosphoribosylaminoimidazolecarboxamide Formyltransferase, EC 2.1.2.3
   10-Formyltetrahydrofolate + 5-Amino-1-(5-Phospho-D-ribosyl)imidazole-4-carboxamide ⇌ 5-Formamido-1-(5-phospho-D-ribosyl)imidazole-4-carboxamide + 5,6,7,8-Tetrahydrofolate  (cytosol)
   Genes: 512767.4.43_12.peg

4. IMP Cyclohydrolase, EC 2.1.2.3, 3.5.4.10
   H2O + IMP ⇌ 5-Formamido-1-(5-phospho-D-ribosyl)imidazole-4-carboxamide  (cytosol)
   Genes: 512767.4.43_12.peg

5. Glutamine Phosphoribosyldiphosphate Amidotransferase, EC 2.4.2.14
   L-glutamine + H2O + 5-Phospho-alpha-D-ribose 1-diphosphate → L-glutamate + Diphosphate + 5-Phospho-beta-D-ribosylamine  (cytosol)
   Genes: 512767.4.39.peg

6. phosphoribosylglycinamide synthetase, EC 6.3.4.13
   ATP + Glycine + 5-Phospho-beta-D-ribosylamine → ADP + N1-(5-Phospho-D-ribosyl)glycinamide + H+ + phosphate  (cytosol)
   Genes: 512767.4.44.peg

7. phosphoribosylglycinamide formyltransferase, irreversible, EC 2.1.2.2
   10-Formyltetrahydrofolate + N1-(5-Phospho-D-ribosyl)glycinamide → N2-Formyl-N1-(5-phospho-D-ribosyl)glycinamide + H+ + 5,6,7,8-Tetrahydrofolate  (cytosol)
   Genes: 512767.4.41_3.peg

8. Phosphoribosylformylglycinamidine Synthase, EC 6.3.5.3
   ATP + N2-Formyl-N1-(5-phospho-D-ribosyl)glycinamide + L-glutamine + H2O → ADP + 2-(Formamido)-N1-(5-phospho-D-ribosyl)acetamidine + L-glutamate + H+ + phosphate  (cytosol)
   Genes: 512767.4.38_5_6.peg or 512767.4.38_5_6.peg

9. phosphoribosylaminoimidazole synthase, EC 6.3.3.1
   ATP + 2-(Formamido)-N1-(5-phospho-D-ribosyl)acetamidine → ADP + 5-amino-1-(5-phospho-D-ribosyl)imidazole + 2 H+ + phosphate  (cytosol)
   Genes: 512767.4.40_8.peg

10. Phosphoribosylaminoimidazole carboxylase, EC 4.1.1.21
   5-amino-1-(5-phospho-D-ribosyl)imidazole + ATP + Bicarbonate → 5-amino-1-(5-phospho-D-ribosyl)imidazole-4-carboxylate + ADP + H+ + phosphate  (cytosol)
   Genes: 512767.4.47_9.peg

11. phosphoribosylaminoimidazolesuccinocarboxamide synthase, EC 6.3.2.6
   5-amino-1-(5-phospho-D-ribosyl)imidazole-4-carboxylate + L-aspartate + ATP → (S)-2-[5-Amino-1-(5-phospho-D-ribosyl)imidazole-4-carboxamido]succinate + ADP + H+ + phosphate  (cytosol)
   Genes: 512767.4.37_10.peg

Genes: CGSSPBS397_RS12725, 512767.4.43_12.peg, 512767.4.47_9.peg, 512767.4.41_3.peg, 512767.4.39.peg, 512767.4.44.peg, 512767.4.40_8.peg, 512767.4.37_10.peg, 512767.4.38_5_6.peg